formate to nitrite electron transfer in an organism or community that the file does not name
Subsystem of Mada106 (Talon-Jost/SynCom), a genome-scale metabolic model of an organism or community that the file does not name. It holds 4 reactions and 1 gene.

1. Ubiquinol:ferricytochrome-c oxidoreductase (rxn06106_c0), EC 7.1.1.8, 1.10.2.2
   2 Cytochrome c3+ + QH2 => 2 H+ + 2 Cytochrome c2+ + Q  (cytosol)
   Genes: gnl_DSMZ_unitig_0_quiver_consensus_1337394_1335817

2. cytochrome-c reductase (menaquinol 7: 3 protons) (rxn10044_c0), EC 7.1.1.8, 1.10.2.2
   H+ [cytosol] + 2 Cytochrome c3+ [cytosol] + mql7 [cytosol] <=> 2 Cytochrome c2+ [cytosol] + 3 H+ [extracellular space] + Menaquinone 7 [cytosol]
   Genes: gnl_DSMZ_unitig_0_quiver_consensus_1337394_1335817

3. ubiquinol---cytochrome-c reductase (rxn12750_c0), EC 7.1.1.8, 1.10.2.2
   2 Cytochrome c3+ [extracellular space] + Ubiquinol-8 [extracellular space] => 2 H+ [cytosol] + 2 Cytochrome c2+ [extracellular space] + Ubiquinone-8 [extracellular space]
   Genes: gnl_DSMZ_unitig_0_quiver_consensus_1337394_1335817

4. cytochrome-c reductase (ubiquinol8: 4 protons translocated) (rxn13689_c0), EC 7.1.1.8, 1.10.2.2
   2 Cytochrome c3+ [cytosol] + Ubiquinol-8 [cytosol] => 2 Cytochrome c2+ [cytosol] + 2 H+ [extracellular space] + Ubiquinone-8 [cytosol]
   Genes: gnl_DSMZ_unitig_0_quiver_consensus_1337394_1335817